Pathway: Inositol phosphate metabolism - Ehrlichia chaffeensis Wakulla
KEGG pathway echw00562
Organism: Ehrlichia chaffeensis Wakulla (Prokaryotes > Bacteria > Alphaproteobacteria > Ehrlichia)
The steps and any description are KEGG's general ones. This genome's genes are matched to them by orthology.
Class: Metabolism > Carbohydrate metabolism

## Reactions
* 1D-myo-Inositol 3-phosphate => myo-Inositol. 1D-myo-Inositol 3-phosphate + H2O <=> myo-Inositol + Orthophosphate (R01187, EC 3.1.3.25). Catalysed by myo-inositol-1(or 4)-monophosphatase: ECHWAK_0364.
* Inositol 1-phosphate => myo-Inositol. Inositol 1-phosphate + H2O <=> myo-Inositol + Orthophosphate (R01185, EC 3.1.3.25). Catalysed by myo-inositol-1(or 4)-monophosphatase: ECHWAK_0364.
* Glycerone phosphate => D-Glyceraldehyde 3-phosphate. D-Glyceraldehyde 3-phosphate <=> Glycerone phosphate (R01015, EC 5.3.1.1). Catalysed by triosephosphate isomerase (TIM): tpiA (ECHWAK_0481).
* myo-Inositol 4-phosphate => myo-Inositol. myo-Inositol 4-phosphate + H2O <=> myo-Inositol + Orthophosphate (R01186, EC 3.1.3.25). Catalysed by myo-inositol-1(or 4)-monophosphatase: ECHWAK_0364.
